GCA_000156175.1 (dienerlab/2026_strain_course): D-galactosamine and N-acetyl-D-galactosamine degradation
Organism: an organism or community that the file does not name
5 reactions and 4 genes.

reaction | equation | compartment | EC | gene rule | PMID
rxn01484_c0: N-Acetyl-D-glucosamine-6-phosphate amidohydrolase | H2O + N-Acetyl-D-glucosamine 6-phosphate -> Acetate + D-Glucosamine phosphate | cytosol | 3.5.1.25 | GG692710_1_922 | -
rxn03504_c0: N-Acetyl-D-galactosamine 6-phosphate amidohydrolase | H2O + N-Acetyl-D-galactosamine 6-phosphate <-> Acetate + D-Galactosamine 6-phosphate | cytosol | 3.5.1.25 | GG692710_1_922 | -
rxn11877_c0: rxn11877 | H2O + D-Galactosamine 6-phosphate -> H+ + NH3 + D-Tagatose 6-phosphate | cytosol | 5.3.1.- | GG692710_1_923 | -
rxn02314_c0: ATP:D-tagatose-6-phosphate 1-phosphotransferase | ATP + D-Tagatose 6-phosphate -> H+ + ADP + D-Tagatose 1,6-biphosphate | cytosol | 2.7.1.11 | GG692710_1_88 | -
rxn00787_c0: D-tagatose 1,6-bisphosphate D-glyceraldehyde-3-phosphate-lyase (glycerone-phosphate-forming) | D-Tagatose 1,6-biphosphate <-> Glycerone-phosphate + Glyceraldehyde3-phosphate | cytosol | 4.1.2.40 | GG692710_1_905 | -